gapfilled_cpd00017_c0 (C-CoMP-STC/GEM-mit1002): Citrate cycle (TCA cycle)
Organism: an organism or community that the file does not name
12 reactions and 12 genes.
The model file names no subsystems; reactions are grouped by the subsystem or pathway that their identifiers have in BiGG, VMH, KEGG or MetaCyc, so a group may be only a fragment of its pathway.

1. (S)-malate:NAD+ oxidoreductase, EC 1.1.1.299, 1.1.1.37
   NAD + L-Malate <=> NADH + Oxaloacetate + H+  (cytosol)
   Genes: 3380

2. acetyl-CoA:oxaloacetate C-acetyltransferase (thioester-hydrolysing), EC 2.3.3.1, 2.3.3.16, 2.3.3.3
   H2O + Acetyl-CoA + Oxaloacetate => CoA + H+ + Citrate  (cytosol)
   Genes: 1864

3. citrate hydro-lyase (cis-aconitate-forming), EC 4.2.1.3, 4.2.1.4
   Citrate <=> H2O + cis-Aconitate  (cytosol)
   Genes: 747 or 754 or 362

4. isocitrate hydro-lyase (cis-aconitate-forming), EC 4.2.1.3
   Isocitrate <=> H2O + cis-Aconitate  (cytosol)
   Genes: 747 or 754 or 362

5. Succinate:CoA ligase (ADP-forming), EC 6.2.1.5
   ATP + CoA + Succinate => ADP + Phosphate + Succinyl-CoA  (cytosol)
   Genes: 1872 and 1871

6. succinyl-CoA:enzyme N6-(dihydrolipoyl)lysine S-succinyltransferase, EC 2.3.1.61
   Succinyl-CoA + Dihydrolipoamide <=> CoA + S-Succinyldihydrolipoamide  (cytosol)
   Genes: 1870

7. 3-Carboxy-1-hydroxypropyl-ThPP:lipoamde, EC 1.2.4.2
   Lipoamide + 3-Carboxy-1-hydroxypropyl-ThPP <=> TPP + S-Succinyldihydrolipoamide  (cytosol)
   Genes: 1869

8. 2-Oxoglutarate:Thiamin diphosphate 2-oxidoreductase(decarboxylating, EC 1.2.4.2
   2-Oxoglutarate + TPP + H+ => CO2 + 3-Carboxy-1-hydroxypropyl-ThPP  (cytosol)
   Genes: 1869

9. (S)-malate hydro-lyase (fumarate-forming), EC 4.2.1.2
   L-Malate <=> H2O + Fumarate  (cytosol)
   Genes: 1930 or 3061

10. Isocitrate:NADP+ oxidoreductase (decarboxylating), EC 1.1.1.42
   NADP + Isocitrate <=> NADPH + H+ + Oxalosuccinate  (cytosol)
   Genes: 1754

11. oxalosuccinate carboxy-lyase (2-oxoglutarate-forming), EC 1.1.1.42, 4.1.1.-
   H+ + Oxalosuccinate => CO2 + 2-Oxoglutarate  (cytosol)
   Genes: 1754

12. Isocitrate:NAD+ oxidoreductase (decarboxylating), EC 1.1.1.286, 1.1.1.41
   NAD + Isocitrate => NADH + CO2 + 2-Oxoglutarate  (cytosol)